One subsystem of Model Exported from COBRA Toolbox (emilpaulitz/PCM), a genome-scale metabolic model of an organism or community that the file does not name: 3 reactions and 1 gene.

- Adenosine 5-triphosphate + Cytidine 5-monophosphate => Adenosine 5-diphosphate + CDP in the chloroplast. ATP:CMP phosphotransferase, no gene assigned. Imported from aragem model, gpr from Uniprot
- Adenosine 5-diphosphate + CDP => Adenosine 5-triphosphate + Cytidine 5-monophosphate in the chloroplast. ATP:CMP phosphotransferase (reversible), no gene assigned. Imported from aragem model, gpr from Uniprot
- Adenosine 5-triphosphate + CDP => Adenosine 5-diphosphate + Cytidine triphosphate in the chloroplast. ATP:CDP phosphotransferase (EC 2.7.4.6), encoded by ATTsu_0_5G62040.

Subsystem: MetaCyc:CMP phosphorylation